One subsystem of Pseudomonas_aeruginosa_M55212_SEED_model (liaochen1988/Source_code_for_Pseudomonas_Metabolomics_Paper), a genome-scale metabolic model of Pseudomonas aeruginosa: 9 reactions and 10 genes.
The model file names no subsystems; reactions are grouped by the subsystem or pathway that their identifiers have in BiGG, VMH, KEGG or MetaCyc, so a group may be only a fragment of its pathway.

1. D ribulose 5 phosphate formate lyase L 3 4 dihydroxybutan 2 one 4 phosphate forming, EC 4.1.99.12
   D-Ribulose5-phosphate => Formate + H+ + 3-4-dihydroxy-2-butanone4-phosphate  (cytosol_0)
   Genes: (fig|287.6624.peg.948 or fig|287.6624.peg.955) and fig|287.6624.peg.948

2. 5 amino 6 D ribitylaminouracil butanedionetransferase, EC 2.5.1.78
   4--1-D-Ribitylamino-5-aminouracil + 3-4-dihydroxy-2-butanone4-phosphate <=> 2 H2O + Phosphate + H+ + 6-7-Dimethyl-8--1-D-ribityllumazine  (cytosol_0)
   Genes: fig|287.6624.peg.949

3. 6 7 Dimethyl 8 1 D ribityllumazine 6 7 dimethyl 8 1 D ribityllumazine 2 3 butanediyltransferase, EC 2.5.1.9
   H+ + 2 6-7-Dimethyl-8--1-D-ribityllumazine => Riboflavin + 4--1-D-Ribitylamino-5-aminouracil  (cytosol_0)
   Genes: fig|287.6624.peg.947

4. ATP:riboflavin 5'-phosphotransferase, EC 2.7.1.26
   ATP + Riboflavin <=> ADP + FMN + H+  (cytosol_0)
   Genes: fig|287.6624.peg.5837 and fig|287.6624.peg.5837

5. ATP:FMN adenylyltransferase, EC 2.7.7.2
   ATP + FMN => PPi + FAD  (cytosol_0)
   Genes: fig|287.6624.peg.5837 and fig|287.6624.peg.5837

6. GTP 7 8 8 9 dihydrolase diphosphate forming, EC 3.5.4.25
   3 H2O + GTP => PPi + Formate + 3 H+ + 2,5-Diamino-6-(5'-phosphoribosylamino)-4-pyrimidineone  (cytosol_0)
   Genes: fig|287.6624.peg.948 or fig|287.6624.peg.955

7. 2 5 Diamino 6 hydroxy 4 5 phosphoribosylamino pyrimidine 2 aminohydrolase, EC 3.5.4.26
   H2O + H+ + 2,5-Diamino-6-(5'-phosphoribosylamino)-4-pyrimidineone => NH3 + 5-Amino-6--5-phosphoribosylaminouracil  (cytosol_0)
   Genes: (fig|287.6624.peg.946 and fig|287.6624.peg.946) or (fig|287.6624.peg.5389 or fig|287.6624.peg.158 or fig|287.6624.peg.4270 or fig|287.6624.peg.166)

8. 5-amino-6-(5-phosphoribitylamino)uracil:NADP+ 1'-oxidoreductase, EC 1.1.1.193
   NADP + 5-Amino-6--5-phosphoribitylaminouracil <=> NADPH + H+ + 5-Amino-6--5-phosphoribosylaminouracil  (cytosol_0)
   Genes: fig|287.6624.peg.946 or fig|287.6624.peg.946

9. pyrimidine phosphatase, EC 3.1.3.-, 3.1.3.104
   H2O + 5-Amino-6--5-phosphoribitylaminouracil => 4--1-D-Ribitylamino-5-aminouracil + Phosphate  (cytosol_0)
   Genes: unknown gene

Subsystem: Riboflavin metabolism